One subsystem of AGORA 1.03 Solobacterium moorei F0204, a genome-scale metabolic model of Solobacterium moorei F0204: 13 reactions and 8 genes.

reaction | equation | compartment | EC | gene rule | PMID
1-deoxy-D-xylulose 5-phosphate synthase | Glyceraldehyde 3-phosphate + H+ + pyruvate → CO2 + 1-deoxy-D-xylulose 5-phosphate | cytosol | 2.2.1.7 | 706433.3.peg.1574 | -
1-deoxy-D-xylulose reductoisomerase, reversible | 1-deoxy-D-xylulose 5-phosphate + H+ + NADPH ⇌ 2-C-methyl-D-erythritol 4-phosphate + NADP+ | cytosol | - | g.3055.peg.1293 | -
2-C-methyl-D-erythritol 4-phosphate cytidylyltransferase | 2-C-methyl-D-erythritol 4-phosphate + CTP + H+ → 4-(cytidine 5-diphospho)-2-C-methyl-D-erythritol + Diphosphate | cytosol | 2.7.7.60 | g.3055.peg.297 | -
4-(cytidine 5-diphospho)-2-C-methyl-D-erythritol kinase | 4-(cytidine 5-diphospho)-2-C-methyl-D-erythritol + ATP → 2-phospho-4-(cytidine 5-diphospho)-2-C-methyl-D-erythritol + ADP + H+ | cytosol | 2.7.1.148 | g.3055.peg.1271 | -
2-C-methyl-D-erythritol 2,4-cyclodiphosphate synthase | 2-phospho-4-(cytidine 5-diphospho)-2-C-methyl-D-erythritol → 2-C-methyl-D-erythritol 2,4-cyclodiphosphate + CMP | cytosol | 4.6.1.12 | g.3055.peg.387 | -
2C-methyl-D-erythritol 2,4 cyclodiphosphate dehydratase | 2-C-methyl-D-erythritol 2,4-cyclodiphosphate + NADH → 1-hydroxy-2-methyl-2-(E)-butenyl 4-diphosphate + H2O + NAD+ | cytosol | - | g.3055.peg.1022 | -
1-hydroxy-2-methyl-2-(E)-butenyl 4-diphosphate reductase (dmpp) | 1-hydroxy-2-methyl-2-(E)-butenyl 4-diphosphate + H+ + NADH → Dimethylallyl diphosphate + H2O + NAD+ | cytosol | 1.17.1.2 | g.3055.peg.1727 | -
4-hydroxy-3-methylbut-2-enyl diphosphate reductase (NADP), reversible | 1-hydroxy-2-methyl-2-(E)-butenyl 4-diphosphate + H+ + NADPH ⇌ Dimethylallyl diphosphate + H2O + NADP+ | cytosol | - | g.3055.peg.1727 | -
1-hydroxy-2-methyl-2-(E)-butenyl 4-diphosphate reductase (ipdp) | 1-hydroxy-2-methyl-2-(E)-butenyl 4-diphosphate + H+ + NADH → H2O + Isopentenyl diphosphate + NAD+ | cytosol | 1.17.1.2 | g.3055.peg.1727 | -
geranylgeranyltranstransferase | 2-trans,6-trans,10-trans-geranylgeranyl diphosphate(3-) + Isopentenyl diphosphate → all-trans-Pentaprenyl diphosphate + Diphosphate | cytosol | 2.5.1.81 | g.3055.peg.1759 | -
trans-pentaprenyltranstransferase | Isopentenyl diphosphate + all-trans-Pentaprenyl diphosphate → all-trans-Hexaprenyl diphosphate + Diphosphate | cytosol | 2.5.1.- | g.3055.peg.1759 | -
trans-hexaprenyltranstransferase | all-trans-Hexaprenyl diphosphate + Isopentenyl diphosphate → all-trans-Heptaprenyl diphosphate + Diphosphate | cytosol | 2.5.1.- | g.3055.peg.1759 | -
isopentenyl-diphosphateNAD(P)+ oxidoreductase | 1-hydroxy-2-methyl-2-(E)-butenyl 4-diphosphate + H+ + NADPH → H2O + Isopentenyl diphosphate + NADP+ | cytosol | - | g.3055.peg.1727 | -

Genes: g.3055.peg.1271, g.3055.peg.1727, g.3055.peg.1293, 706433.3.peg.1574, g.3055.peg.1759, g.3055.peg.1022, g.3055.peg.387, g.3055.peg.297

Subsystem: Terpenoid backbone biosynthesis